Fructose and mannose metabolism in an organism or community that the file does not name
Subsystem of SRR9274595.asm1 (Gibbons-Lab/2021_microbiome_course_data), a genome-scale metabolic model of an organism or community that the file does not name. It holds 7 reactions and 8 genes.
The model file names no subsystems; reactions are grouped by the subsystem or pathway that their identifiers have in BiGG, VMH, KEGG or MetaCyc, so a group may be only a fragment of its pathway.

1. A6PAG
   ATP + D-Galactose -> ADP + D-Galactose 6-phosphate + H+  (cytosol)
   Genes: k141_60_46

2. A6PAG2
   ATP + Beta D-Galactose -> ADP + D-Galactose 6-phosphate + H+  (cytosol)
   Genes: k141_60_46

3. ABFPT2
   ATP + Beta-D-fructose -> ADP + D-Fructose 6-phosphate + H+  (cytosol)

4. D Fructose 1 phosphate D glyceraldehyde 3 phosphate lyase (FBA2), EC 4.1.2.13
   D-Fructose 1-phosphate <-> Dihydroxyacetone phosphate + D-Glyceraldehyde  (cytosol)
   Genes: k141_41_75
   Rhea 30851, 30852; KEGG R02568; MetaNetX MNXR99460

5. Mannose 1 phosphate guanylyltransferase (MAN1PT), EC 2.7.7.13
   GTP + H+ + D-Mannose 1-phosphate -> GDP-D-mannose + Diphosphate  (cytosol)
   Genes: k141_33_65 or k141_56_8 or k141_6_30
   Rhea 15229, 15230; KEGG R00885; MetaNetX MNXR101375

6. L-rhamnose transport via proton symport (RMNt)
   H+ [extracellular space] + L-Rhamnose [extracellular space] -> H+ [cytosol] + L-Rhamnose [cytosol]
   Genes: k141_49_30
   Rhea 29947, 29948; MetaNetX MNXR104041

7. D sorbitol dehydrogenase  D fructose producing (SBTD_D2), EC 1.1.1.14, 1.1.1.15
   NAD+ + D-Sorbitol -> D-Fructose + H+ + NADH  (cytosol)
   Genes: k141_60_158 or k141_60_162
   Rhea 33031, 33032; KEGG R00875; MetaNetX MNXR104283